One subsystem of AGORA2 Escherichia coli EC302 04, a genome-scale metabolic model of Escherichia coli EC302 04, version 2.01: 24 reactions and 26 genes.

- Maltose + maltotriose -> D-glucose + Maltotetraose in the cytosol. Amylomaltase (maltotriose) (EC 2.4.1.25), encoded by C381_RS17265. MetaNetX MNXR94163.
- H2O + alpha-Methyl-D-glucoside <-> D-glucose + methanol in the cytosol. beta-glucosidase (methyl-alpha-D-glucoside) (EC 3.2.1.21), encoded by WP_000871482.1. MetaNetX MNXR94312.
- H2O + beta-Methylglucoside <-> D-glucose + methanol in the cytosol. beta-glucosidase (EC 3.2.1.21), encoded by WP_000871482.1. MetaNetX MNXR94313.
- 2 Sucrose <-> 1F-beta-D-Fructosylsucrose + D-glucose in the cytosol. Sucrose:sucrose 1F-beta-D-fructosyltransferase, encoded by C381_RS22495 or WP_001305916.1.
- Maltose + Maltotetraose -> D-glucose + maltopentaose in the cytosol. Amylomaltase (maltotetraose) (EC 2.4.1.25), encoded by C381_RS17265. MetaNetX MNXR94164.
- Maltose + maltopentaose -> D-glucose + Maltohexaose in the cytosol. Amylomaltase (maltopentaose) (EC 2.4.1.25), encoded by C381_RS17265. MetaNetX MNXR94165.
- Maltose + Maltohexaose -> D-glucose + maltoheptaose in the cytosol. Amylomaltase (maltohexaose) (EC 2.4.1.25), encoded by C381_RS17265. MetaNetX MNXR94166.
- maltoheptaose + phosphate <-> D-Glucose 1-phosphate + Maltohexaose in the cytosol. Maltodextrin phosphorylase (maltoheptaose) (EC 2.4.1.1), encoded by C381_RS17270 or WP_000081890.1. MetaNetX MNXR39736.
- 3-Phospho-D-glyceroyl phosphate + D-Glucose 1-phosphate -> 3-Phospho-D-glycerate + Alpha-D-Glucose 1,6-bisphosphate in the cytosol. 3 phospho D glyceroyl phosphate alpha D glucose 1 phosphate 6 phosphotransferase, encoded by C381_RS10245.
- 2 D-Glucose 1-phosphate + H+ -> Alpha-D-Glucose 1,6-bisphosphate + D-glucose in the cytosol. D Glucose 1 phosphate D glucose 1 phosphate 6 phosphotransferase irreversible, encoded by WP_001296796.1.
- maltopentaose + phosphate <-> D-Glucose 1-phosphate + Maltotetraose in the cytosol. Maltodextrin phosphorylase (maltopentaose) (EC 2.4.1.1), encoded by C381_RS17270 or WP_000081890.1. MetaNetX MNXR83380.
- Maltohexaose + phosphate <-> D-Glucose 1-phosphate + maltopentaose in the cytosol. Maltodextrin phosphorylase (maltohexaose) (EC 2.4.1.1), encoded by WP_000081890.1 or C381_RS17270. MetaNetX MNXR39735.
- cellobiose + H2O -> 2 D-glucose in the cytosol. 1,4-beta-D-Glucan glucohydrolase (EC 3.2.1.21), encoded by WP_000871482.1. MetaNetX MNXR6106.
- ATP + cellobiose -> 6-Phospho-beta-D-glucosyl-(1,4)-D-glucose + ADP + H+ in the cytosol. beta-glucoside kinase, cellobiose kinase, encoded by WP_001116587.1 or C381_RS15415. MetaNetX MNXR26477.
- ADP alpha-D-glucoside(2-) -> ADP + Glycogen + H+ in the cytosol. glycogen synthase (ADPGlc) (EC 2.4.1.21), encoded by C381_RS17325. MetaNetX MNXR80378.
- Glycogen + phosphate -> D-Glucose 1-phosphate in the cytosol. glycogen phosphorylase, encoded by (WP_000081890.1 or C381_RS17270) or (WP_000993440.1 or C381_RS17320). MetaNetX MNXR93939.
- H2O + Maltose -> 2 D-glucose in the cytosol. Alpha-Glucosidase (EC 3.2.1.20), encoded by WP_000695493.1 or C381_RS19145. KEGG R00028; MetaNetX MNXR101350.
- H2O + Maltose 6-phosphate -> D-Glucose 6-phosphate + D-glucose in the cytosol. maltose-6-phosphate hydrolase (EC 3.2.1.122), encoded by C381_RS03035. MetaNetX MNXR93691.
- D-Glucose 6-phosphate + UDPglucose -> H+ + alpha,alpha-Trehalose 6-phosphate + UDP in the cytosol. alpha,alpha-trehalose-phosphate synthase (UDP-forming) (EC 2.4.1.15), encoded by C381_RS20355. MetaNetX MNXR69996.
- H2O + alpha,alpha-Trehalose 6-phosphate -> D-Glucose 6-phosphate + D-glucose in the cytosol. trehalose-6-phosphate hydrolase (EC 3.2.1.93), encoded by C381_RS00240. MetaNetX MNXR93690.
- H2O + alpha,alpha-Trehalose 6-phosphate -> phosphate + Trehalose in the cytosol. trehalose-phosphatase (EC 3.1.3.12), encoded by C381_RS20350. MetaNetX MNXR5121.
- H2O + Trehalose -> 2 D-glucose in the cytosol. Alpha, Alpha-Trehalase (EC 3.2.1.28), encoded by C381_RS06755 or C381_RS23480 or (C381_RS08670 or WP_000945908.1). KEGG R06103; MetaNetX MNXR95163.
- Acetyl-CoA + Maltose <-> Acetyl-maltose + CoA in the cytosol. maltose O-acetyltransferase (EC 2.3.1.79), encoded by WP_000102564.1 or C381_RS19440. MetaNetX MNXR3392.
- H2O + UDPglucose -> D-Glucose 1-phosphate + 2 H+ + UMP in the cytosol. UDPglucose Pyrophosphohydrolase (EC 3.6.1.45, 3.6.1.8, 3.6.1.9), encoded by C381_RS19555. KEGG R00287; MetaNetX MNXR105070.

Genes: C381_RS17265, WP_000871482.1, WP_001116587.1, C381_RS15415, C381_RS10245, WP_001296796.1, WP_000081890.1, C381_RS17270, WP_000993440.1, C381_RS17320, C381_RS17325, WP_000695493.1, C381_RS19145, C381_RS03035, WP_000102564.1, C381_RS19440, C381_RS22495, WP_001305916.1, C381_RS00240, C381_RS20350, C381_RS20355, C381_RS06755, C381_RS23480, C381_RS08670, WP_000945908.1, C381_RS19555

Subsystem: Starch and sucrose metabolism